One subsystem of AGORA2 Enterococcus faecalis TX2137, a genome-scale metabolic model of Enterococcus faecalis TX2137, version 2.01: 5 reactions and 8 genes.

1. Cystathionine Gamma-Lyase, EC 4.4.1.1
   H2O + selenomethionine <-> 2-Oxobutanoate + Methaneselenol + Ammonium  (cytosol)
   Genes: 749491.3.1912.peg

2. Se-Adenosylselenohomocysteine Hydrolase, EC 3.3.1.1
   H2O + Se-Adenosylselenohomocysteine -> Adenosine + Selenohomocysteine  (cytosol)
   Genes: WP_002378837.1 or HMPREF9494_RS12175

3. Selanocystathionine Beta-Synthase, EC 4.2.1.22
   Selenohomocysteine + L-serine -> H2O + Selenocystathionine  (cytosol)
   Genes: HMPREF9494_RS13360

4. Selenophosphate Synthase, EC 2.7.9.3
   ATP + H2O + Selenide -> AMP + phosphate + Selenophosphate  (cytosol)
   Genes: HMPREF9494_RS17245

5. selenocysteine synthase, EC 2.9.1.1
   Selenophosphate + L-Seryl-tRNA(Sec) -> H+ + phosphate + L-Selenocysteinyl-tRNA(Sec)  (cytosol)
   Genes: WP_002378362.1 or WP_002384145.1 or HMPREF9494_RS17005

Subsystem: Selenoamino acid metabolism